One subsystem of Path2Models BMID000000141047, a genome-scale metabolic model of Bifidobacterium bifidum (strain PRL2010): 2 reactions and 2 genes.
The model assigns no subsystems; reactions are grouped by the KEGG pathway of their KEGG reaction, so a group may be only a fragment of its pathway. Arrows are two-way because the pipeline did not curate directions.

1. acetaldehyde:NAD+ oxidoreductase (CoA-acetylating), EC 1.2.1.10
   H(+) + NADH(2-) + acetyl-CoA(4-) <=> CoA + acetaldehyde + NAD(+)  (intracellular)
   Genes: BBPR_1563 or MetaCyc_GHBC_1511_MONOMER

2. 4-Oxalocrotonate carboxy-lyase, EC 4.1.1.77
   H(+) + (3E)-2-oxohex-3-enedioate <=> CO(2) + 2-Hydroxy-2,4-pentadienoate  (intracellular)

Genes: BBPR_1563, MetaCyc_GHBC_1511_MONOMER

Subsystem: Dioxin degradation